# Fatty acid biosynthesis - Helicobacter pylori B38
KEGG pathway hpb00061
Organism: Helicobacter pylori B38 (Prokaryotes > Bacteria > Campylobacterota > Helicobacter)
Derived from the reference map by orthology, which does not show that the pathway is active here.
Class: Metabolism > Lipid metabolism

Fatty acid biosynthesis, elongation (module M00083, complete in this genome)
1) Acetyl-[acyl-carrier protein] + Malonyl-[acyl-carrier protein] => Acetoacetyl-[acp]. Acetyl-[acyl-carrier protein] + Malonyl-[acyl-carrier protein] <=> Acetoacetyl-[acp] + CO2 + Acyl-carrier protein (R04355, EC 2.3.1.179). Catalysed by 3-oxoacyl-[acyl-carrier-protein] synthase II: fabF (HELPY_0818).
2) Acetoacetyl-[acp] <=> (3R)-3-Hydroxybutanoyl-[acyl-carrier protein]. (3R)-3-Hydroxybutanoyl-[acyl-carrier protein] + NADP+ <=> Acetoacetyl-[acp] + NADPH + H+ (R04533, EC 1.1.1.100). Catalysed by 3-oxoacyl-[acyl-carrier protein] reductase: fabG (HELPY_0816).
3) (3R)-3-Hydroxybutanoyl-[acyl-carrier protein] <=> But-2-enoyl-[acyl-carrier protein]. (3R)-3-Hydroxybutanoyl-[acyl-carrier protein] <=> But-2-enoyl-[acyl-carrier protein] + H2O (R04428, EC 4.2.1.59). Catalysed by 3-hydroxyacyl-[acyl-carrier-protein] dehydratase: fabZ (HELPY_1363).
4) But-2-enoyl-[acyl-carrier protein] <=> Butyryl-[acp]. Butyryl-[acp] + NAD+ <=> But-2-enoyl-[acyl-carrier protein] + NADH + H+ (R04429, EC 1.3.1.9). Catalysed by enoyl-[acyl-carrier protein] reductase I: HELPY_0198. Alternatively: Butyryl-[acp] + NADP+ <=> But-2-enoyl-[acyl-carrier protein] + NADPH + H+ (R04430, EC 1.3.1.10). Catalysed by enoyl-[acyl-carrier protein] reductase I: HELPY_0198.
5) Butyryl-[acp] + Malonyl-[acyl-carrier protein] => 3-Oxohexanoyl-[acp]. Butyryl-[acp] + Malonyl-[acyl-carrier protein] <=> 3-Oxohexanoyl-[acp] + CO2 + Acyl-carrier protein (R04952, EC 2.3.1.179). Catalysed by 3-oxoacyl-[acyl-carrier-protein] synthase II: fabF.
6) 3-Oxohexanoyl-[acp] <=> (3R)-3-Hydroxyhexanoyl-[acyl-carrier protein]. (3R)-3-Hydroxyhexanoyl-[acyl-carrier protein] + NADP+ <=> 3-Oxohexanoyl-[acp] + NADPH + H+ (R04953, EC 1.1.1.100). Catalysed by 3-oxoacyl-[acyl-carrier protein] reductase: fabG.
7) (3R)-3-Hydroxyhexanoyl-[acyl-carrier protein] <=> trans-Hex-2-enoyl-[acp]. (3R)-3-Hydroxyhexanoyl-[acyl-carrier protein] <=> trans-Hex-2-enoyl-[acp] + H2O (R04954, EC 4.2.1.59). Catalysed by 3-hydroxyacyl-[acyl-carrier-protein] dehydratase: fabZ.
8) trans-Hex-2-enoyl-[acp] <=> Hexanoyl-[acp]. Hexanoyl-[acp] + NAD+ <=> trans-Hex-2-enoyl-[acp] + NADH + H+ (R04955, EC 1.3.1.9). Catalysed by enoyl-[acyl-carrier protein] reductase I: HELPY_0198. Alternatively: Hexanoyl-[acp] + NADP+ <=> trans-Hex-2-enoyl-[acp] + NADPH + H+ (R04956, EC 1.3.1.10). Catalysed by enoyl-[acyl-carrier protein] reductase I: HELPY_0198.
9) Hexanoyl-[acp] + Malonyl-[acyl-carrier protein] => 3-Oxooctanoyl-[acp]. Hexanoyl-[acp] + Malonyl-[acyl-carrier protein] <=> 3-Oxooctanoyl-[acp] + CO2 + Acyl-carrier protein (R04957, EC 2.3.1.179). Catalysed by 3-oxoacyl-[acyl-carrier-protein] synthase II: fabF.
10) 3-Oxooctanoyl-[acp] <=> (3R)-3-Hydroxyoctanoyl-[acyl-carrier protein]. (3R)-3-Hydroxyoctanoyl-[acyl-carrier protein] + NADP+ <=> 3-Oxooctanoyl-[acp] + NADPH + H+ (R04536, EC 1.1.1.100). Catalysed by 3-oxoacyl-[acyl-carrier protein] reductase: fabG.
11) (3R)-3-Hydroxyoctanoyl-[acyl-carrier protein] <=> trans-Oct-2-enoyl-[acp]. (3R)-3-Hydroxyoctanoyl-[acyl-carrier protein] <=> trans-Oct-2-enoyl-[acp] + H2O (R04537, EC 4.2.1.59). Catalysed by 3-hydroxyacyl-[acyl-carrier-protein] dehydratase: fabZ.
12) trans-Oct-2-enoyl-[acp] <=> Octanoyl-[acp]. Octanoyl-[acp] + NAD+ <=> trans-Oct-2-enoyl-[acp] + NADH + H+ (R04958, EC 1.3.1.9). Catalysed by enoyl-[acyl-carrier protein] reductase I: HELPY_0198. Alternatively: Octanoyl-[acp] + NADP+ <=> trans-Oct-2-enoyl-[acp] + NADPH + H+ (R04959, EC 1.3.1.10). Catalysed by enoyl-[acyl-carrier protein] reductase I: HELPY_0198.
13) Octanoyl-[acp] + Malonyl-[acyl-carrier protein] => 3-Oxodecanoyl-[acp]. Octanoyl-[acp] + Malonyl-[acyl-carrier protein] <=> 3-Oxodecanoyl-[acp] + CO2 + Acyl-carrier protein (R04960, EC 2.3.1.179). Catalysed by 3-oxoacyl-[acyl-carrier-protein] synthase II: fabF.
14) 3-Oxodecanoyl-[acp] <=> (3R)-3-Hydroxydecanoyl-[acyl-carrier protein]. (3R)-3-Hydroxydecanoyl-[acyl-carrier protein] + NADP+ <=> 3-Oxodecanoyl-[acp] + NADPH (R04534, EC 1.1.1.100). Catalysed by 3-oxoacyl-[acyl-carrier protein] reductase: fabG.
15) (3R)-3-Hydroxydecanoyl-[acyl-carrier protein] <=> trans-Dec-2-enoyl-[acp]. (3R)-3-Hydroxydecanoyl-[acyl-carrier protein] <=> trans-Dec-2-enoyl-[acp] + H2O (R04535, EC 4.2.1.59). Catalysed by 3-hydroxyacyl-[acyl-carrier-protein] dehydratase: fabZ.
16) trans-Dec-2-enoyl-[acp] <=> Decanoyl-[acp]. Decanoyl-[acp] + NAD+ <=> trans-Dec-2-enoyl-[acp] + NADH + H+ (R04961, EC 1.3.1.9). Catalysed by enoyl-[acyl-carrier protein] reductase I: HELPY_0198. Alternatively: Decanoyl-[acp] + NADP+ <=> trans-Dec-2-enoyl-[acp] + NADPH + H+ (R04962, EC 1.3.1.10). Catalysed by enoyl-[acyl-carrier protein] reductase I: HELPY_0198.
17) Decanoyl-[acp] + Malonyl-[acyl-carrier protein] => 3-Oxododecanoyl-[acp]. Decanoyl-[acp] + Malonyl-[acyl-carrier protein] <=> 3-Oxododecanoyl-[acp] + CO2 + Acyl-carrier protein (R04963, EC 2.3.1.179). Catalysed by 3-oxoacyl-[acyl-carrier-protein] synthase II: fabF.
18) 3-Oxododecanoyl-[acp] <=> (3R)-3-Hydroxydodecanoyl-[acyl-carrier protein]. (3R)-3-Hydroxydodecanoyl-[acyl-carrier protein] + NADP+ <=> 3-Oxododecanoyl-[acp] + NADPH + H+ (R04964, EC 1.1.1.100). Catalysed by 3-oxoacyl-[acyl-carrier protein] reductase: fabG.
19) (3R)-3-Hydroxydodecanoyl-[acyl-carrier protein] <=> trans-Dodec-2-enoyl-[acp]. (3R)-3-Hydroxydodecanoyl-[acyl-carrier protein] <=> trans-Dodec-2-enoyl-[acp] + H2O (R04965, EC 4.2.1.59). Catalysed by 3-hydroxyacyl-[acyl-carrier-protein] dehydratase: fabZ.
20) trans-Dodec-2-enoyl-[acp] <=> Dodecanoyl-[acyl-carrier protein]. Dodecanoyl-[acyl-carrier protein] + NAD+ <=> trans-Dodec-2-enoyl-[acp] + NADH + H+ (R04724, EC 1.3.1.9). Catalysed by enoyl-[acyl-carrier protein] reductase I: HELPY_0198. Alternatively: Dodecanoyl-[acyl-carrier protein] + NADP+ <=> trans-Dodec-2-enoyl-[acp] + NADPH + H+ (R04725, EC 1.3.1.10). Catalysed by enoyl-[acyl-carrier protein] reductase I: HELPY_0198.
21) Dodecanoyl-[acyl-carrier protein] + Malonyl-[acyl-carrier protein] => 3-Oxotetradecanoyl-[acp]. Dodecanoyl-[acyl-carrier protein] + Malonyl-[acyl-carrier protein] <=> 3-Oxotetradecanoyl-[acp] + CO2 + Acyl-carrier protein (R04726, EC 2.3.1.179). Catalysed by 3-oxoacyl-[acyl-carrier-protein] synthase II: fabF.
22) 3-Oxotetradecanoyl-[acp] <=> (3R)-3-Hydroxytetradecanoyl-[acyl-carrier protein]. (3R)-3-Hydroxytetradecanoyl-[acyl-carrier protein] + NADP+ <=> 3-Oxotetradecanoyl-[acp] + NADPH + H+ (R04566, EC 1.1.1.100). Catalysed by 3-oxoacyl-[acyl-carrier protein] reductase: fabG.
23) (3R)-3-Hydroxytetradecanoyl-[acyl-carrier protein] <=> trans-Tetradec-2-enoyl-[acp]. (3R)-3-Hydroxytetradecanoyl-[acyl-carrier protein] <=> trans-Tetradec-2-enoyl-[acp] + H2O (R04568, EC 4.2.1.59). Catalysed by 3-hydroxyacyl-[acyl-carrier-protein] dehydratase: fabZ.
24) trans-Tetradec-2-enoyl-[acp] <=> Tetradecanoyl-[acp]. Tetradecanoyl-[acp] + NAD+ <=> trans-Tetradec-2-enoyl-[acp] + NADH + H+ (R04966, EC 1.3.1.9). Catalysed by enoyl-[acyl-carrier protein] reductase I: HELPY_0198. Alternatively: Tetradecanoyl-[acp] + NADP+ <=> trans-Tetradec-2-enoyl-[acp] + NADPH + H+ (R04967, EC 1.3.1.10). Catalysed by enoyl-[acyl-carrier protein] reductase I: HELPY_0198.
25) Tetradecanoyl-[acp] + Malonyl-[acyl-carrier protein] => 3-Oxohexadecanoyl-[acp]. Tetradecanoyl-[acp] + Malonyl-[acyl-carrier protein] <=> 3-Oxohexadecanoyl-[acp] + CO2 + Acyl-carrier protein (R04968, EC 2.3.1.179). Catalysed by 3-oxoacyl-[acyl-carrier-protein] synthase II: fabF.
26) 3-Oxohexadecanoyl-[acp] <=> (3R)-3-Hydroxypalmitoyl-[acyl-carrier protein]. (3R)-3-Hydroxypalmitoyl-[acyl-carrier protein] + NADP+ <=> 3-Oxohexadecanoyl-[acp] + NADPH + H+ (R04543, EC 1.1.1.100). Catalysed by 3-oxoacyl-[acyl-carrier protein] reductase: fabG.
27) (3R)-3-Hydroxypalmitoyl-[acyl-carrier protein] <=> trans-Hexadec-2-enoyl-[acp]. (3R)-3-Hydroxypalmitoyl-[acyl-carrier protein] <=> trans-Hexadec-2-enoyl-[acp] + H2O (R04544, EC 4.2.1.59). Catalysed by 3-hydroxyacyl-[acyl-carrier-protein] dehydratase: fabZ.
28) trans-Hexadec-2-enoyl-[acp] <=> Hexadecanoyl-[acp]. Hexadecanoyl-[acp] + NAD+ <=> trans-Hexadec-2-enoyl-[acp] + NADH + H+ (R04969, EC 1.3.1.9). Catalysed by enoyl-[acyl-carrier protein] reductase I: HELPY_0198. Alternatively: Hexadecanoyl-[acp] + NADP+ <=> trans-Hexadec-2-enoyl-[acp] + NADPH + H+ (R04970, EC 1.3.1.10). Catalysed by enoyl-[acyl-carrier protein] reductase I: HELPY_0198.

Fatty acid biosynthesis, initiation (module M00082, complete in this genome)
1) Acetyl-CoA <=> Malonyl-CoA. ATP + Acetyl-CoA + HCO3- <=> ADP + Orthophosphate + Malonyl-CoA (R00742, EC 6.4.1.2). Catalysed by acetyl-CoA carboxylase, biotin carboxylase subunit: accC (HELPY_1055); acetyl-CoA carboxylase carboxyl transferase subunit alpha: accA (HELPY_0819); acetyl-CoA carboxylase carboxyl transferase subunit beta: accD (HELPY_0936); acetyl-CoA carboxylase biotin carboxyl carrier protein: accB (HELPY_1054).
2) Malonyl-CoA => Malonyl-[acyl-carrier protein]. Malonyl-CoA + Acyl-carrier protein <=> CoA + Malonyl-[acyl-carrier protein] (R01626, EC 2.3.1.39). Catalysed by [acyl-carrier-protein] S-malonyltransferase: fabD (HELPY_0087).
3) From the substrate of step 1: Acetyl-CoA => Acetyl-[acyl-carrier protein]. Reaction R01624. No gene is listed for this step.
4) Acetyl-[acyl-carrier protein] + Malonyl-[acyl-carrier protein] => Acetoacetyl-[acp]. Reaction R04355 (fabF), as in step 1 of module M00083.
Alternative to steps 3-4: Acetyl-CoA + Malonyl-[acyl-carrier protein] => Acetoacetyl-[acp]. Acetyl-CoA + Malonyl-[acyl-carrier protein] <=> Acetoacetyl-[acp] + CoA + CO2 (R10707, EC 2.3.1.180). Catalysed by 3-oxoacyl-[acyl-carrier-protein] synthase III: fabH (HELPY_0205).

Further reactions
Acyl-[acyl-carrier protein] + Malonyl-[acyl-carrier protein] => 3-Oxoacyl-[acyl-carrier protein]. Acyl-[acyl-carrier protein] + Malonyl-[acyl-carrier protein] <=> 3-Oxoacyl-[acyl-carrier protein] + CO2 + Acyl-carrier protein (R02768, EC 2.3.1.179). Catalysed by 3-oxoacyl-[acyl-carrier-protein] synthase II: fabF.
3-Oxoacyl-[acyl-carrier protein] <=> (3R)-3-Hydroxyacyl-[acyl-carrier protein]. (3R)-3-Hydroxyacyl-[acyl-carrier protein] + NADP+ <=> 3-Oxoacyl-[acyl-carrier protein] + NADPH + H+ (R02767, EC 1.1.1.100). Catalysed by 3-oxoacyl-[acyl-carrier protein] reductase: fabG.
(3R)-3-Hydroxyacyl-[acyl-carrier protein] <=> trans-2,3-Dehydroacyl-[acyl-carrier protein]. (3R)-3-Hydroxyacyl-[acyl-carrier protein] <=> trans-2,3-Dehydroacyl-[acyl-carrier protein] + H2O (R10208, EC 4.2.1.59). Catalysed by 3-hydroxyacyl-[acyl-carrier-protein] dehydratase: fabZ.
trans-2,3-Dehydroacyl-[acyl-carrier protein] <=> Acyl-[acyl-carrier protein]. Acyl-[acyl-carrier protein] + NAD+ <=> trans-2,3-Dehydroacyl-[acyl-carrier protein] + NADH + H+ (R01403, EC 1.3.1.9). Catalysed by enoyl-[acyl-carrier protein] reductase I: HELPY_0198.
trans-2,3-Dehydroacyl-[acyl-carrier protein] <=> Acyl-[acyl-carrier protein]. Acyl-[acyl-carrier protein] + NADP+ <=> trans-2,3-Dehydroacyl-[acyl-carrier protein] + NADPH + H+ (R01404, EC 1.3.1.10). Catalysed by enoyl-[acyl-carrier protein] reductase I: HELPY_0198.
Hexadecanoyl-[acp] + Malonyl-[acyl-carrier protein] => 3-Oxostearoyl-[acp]. Hexadecanoyl-[acp] + Malonyl-[acyl-carrier protein] <=> 3-Oxostearoyl-[acp] + Acyl-carrier protein + CO2 (R07762, EC 2.3.1.179). Catalysed by 3-oxoacyl-[acyl-carrier-protein] synthase II: fabF.
3-Oxostearoyl-[acp] <=> (3R)-3-Hydroxyoctadecanoyl-[acyl-carrier protein]. 3-Oxostearoyl-[acp] + NADPH + H+ <=> (3R)-3-Hydroxyoctadecanoyl-[acyl-carrier protein] + NADP+ (R07763, EC 1.1.1.100). Catalysed by 3-oxoacyl-[acyl-carrier protein] reductase: fabG.
(3R)-3-Hydroxyoctadecanoyl-[acyl-carrier protein] <=> (2E)-Octadecenoyl-[acp]. (3R)-3-Hydroxyoctadecanoyl-[acyl-carrier protein] <=> (2E)-Octadecenoyl-[acp] + H2O (R07764, EC 2.3.1.-, 4.2.1.-). Catalysed by 3-hydroxyacyl-[acyl-carrier-protein] dehydratase: fabZ.
(2E)-Octadecenoyl-[acp] <=> Octadecanoyl-[acyl-carrier protein]. (2E)-Octadecenoyl-[acp] + NADH + H+ <=> Octadecanoyl-[acyl-carrier protein] + NAD+ (R07765, EC 1.3.1.9). Catalysed by enoyl-[acyl-carrier protein] reductase I: HELPY_0198.

Compounds on the reference map, across all species
Acetyl-CoA; Malonyl-CoA; Palmitoyl-CoA; Acyl-[acyl-carrier protein]; Acyl-carrier protein; Hexadecanoic acid; Malonate; Long-chain fatty acid; 3-Oxoacyl-[acyl-carrier protein]; trans-2,3-Dehydroacyl-[acyl-carrier protein]; (9Z)-Octadecenoic acid; Oleoyl-[acyl-carrier protein]; Malonyl-[acyl-carrier protein]; (3R)-3-Hydroxyacyl-[acyl-carrier protein]; Octadecanoic acid; Decanoic acid; Dodecanoic acid; Long-chain acyl-CoA; Acetyl-[acyl-carrier protein]; Octadecanoyl-[acyl-carrier protein]; cis-Dec-3-enoyl-[acp]; But-2-enoyl-[acyl-carrier protein]; (3R)-3-Hydroxybutanoyl-[acyl-carrier protein]; (3R)-3-Hydroxydecanoyl-[acyl-carrier protein]; (3R)-3-Hydroxyoctanoyl-[acyl-carrier protein]; (3R)-3-Hydroxypalmitoyl-[acyl-carrier protein]; (3R)-3-Hydroxytetradecanoyl-[acyl-carrier protein]; Dodecanoyl-[acyl-carrier protein]; Acetoacetyl-[acp]; Butyryl-[acp]; 3-Oxohexanoyl-[acp]; (3R)-3-Hydroxyhexanoyl-[acyl-carrier protein]; trans-Hex-2-enoyl-[acp]; Hexanoyl-[acp]; 3-Oxooctanoyl-[acp]; trans-Oct-2-enoyl-[acp]; Octanoyl-[acp]; 3-Oxodecanoyl-[acp]; trans-Dec-2-enoyl-[acp]; Decanoyl-[acp]; 3-Oxododecanoyl-[acp]; (3R)-3-Hydroxydodecanoyl-[acyl-carrier protein]; trans-Dodec-2-enoyl-[acp]; 3-Oxotetradecanoyl-[acp]; trans-Tetradec-2-enoyl-[acp]; Tetradecanoyl-[acp]; 3-Oxohexadecanoyl-[acp]; trans-Hexadec-2-enoyl-[acp]; Hexadecanoyl-[acp]; Octanoic acid; Tetradecanoic acid; (9Z)-Hexadecenoic acid; 3-Oxostearoyl-[acp]; (3R)-3-Hydroxyoctadecanoyl-[acyl-carrier protein]; (2E)-Octadecenoyl-[acp]; Hexadecenoyl-[acyl-carrier protein]; Long-chain acyl-[acyl-carrier protein]; n-7 Unsaturated acyl-[acyl-carrier protein]

Modules complete in this genome
Fatty acid biosynthesis, initiation (M00082)
Fatty acid biosynthesis, elongation (M00083)

Related pathways
Citrate cycle (TCA cycle); Fatty acid degradation; beta-Alanine metabolism; Glycerolipid metabolism; Glycerophospholipid metabolism; Pyruvate metabolism
